One subsystem of 584657.9 (emmamglass/ProbioticsAndWomensHealth), a genome-scale metabolic model of Intrasporangium chromatireducens Q5-1: 9 reactions and 29 genes.
The model file names no subsystems; reactions are grouped by the subsystem or pathway that their identifiers have in BiGG, VMH, KEGG or MetaCyc, so a group may be only a fragment of its pathway.
The model names genes by KEGG entries, such as teh:GKE56_13070. These are probably homologs, not this organism's own genes.

1. Hydrogen selenide:NADP+ oxidoreductase, EC 1.8.1.-, 1.8.1.9
   Selenite + 3 NADPH + 4 H+ <-> Selenide + 3 H2O + 3 NADP  (cytosol)
   Genes: teh:GKE56_13070 or agm:DCE93_14305 or psim:KR76_26690 or huw:FPZ11_12830 or miz:BAB75_14825 or mste:MSTE_02679 or rop:ROP_71870 or msed:E3O41_13205

2. Selenide,Water Dikinase, EC 2.7.9.3
   H2O + ATP + Selenide <-> Selenophosphate + Phosphate + AMP + H+  (cytosol)
   Genes: serw:FY030_15235

3. Selenocysteine synthase, EC 2.9.1.1
   L-Seryl-tRNA(Sec) + Selenophosphate <-> L-Selenocysteinyl-tRNA(Sec) + Phosphate + 2 H+  (cytosol)
   Genes: rain:Rai3103_14850

4. methaneselenol:NADP+ oxidoreductase, EC 1.8.1.9
   Methylselenic acid + 2 NADPH + 3 H+ <-> 2 H2O + 2 NADP + Methaneselenol  (cytosol)
   Genes: teh:GKE56_13070 or agm:DCE93_14305 or psim:KR76_26690 or huw:FPZ11_12830 or miz:BAB75_14825 or mste:MSTE_02679 or rop:ROP_71870 or msed:E3O41_13205

5. Selenomethionine methanethiol-lyase (deaminating), EC 4.4.1.1, 4.4.1.11
   Selenomethionine + H2O <-> Methaneselenol + NH3 + 2-Oxobutyrate  (cytosol)
   Genes: ica:Intca_3307

6. ATP:selenate adenylyltransferase, EC 2.7.7.4
   Selenate + ATP <-> PPi + Adenylylselenate  (cytosol)
   Genes: brc:BCCGELA001_32535 or ica:Intca_1159 or psim:KR76_22530 or hoe:IMCC20628_04704 or rpd:RPD_1153 or cad:Curi_c25190 or mprt:ET475_05160 or nja:NSJP_1464 or ica:Intca_1160

7. O-phosphorylhomoserine phosphate-lyase (adding selenocysteine), EC 2.5.1.48
   Selenocysteine + O-Phosphorylhomoserine <-> Phosphate + Selenocystathionine  (cytosol)
   Genes: hhc:M911_16050 or ica:Intca_2324 or ica:Intca_0990

8. Selenocystathionine L-homocysteine-lyase (deaminating), EC 4.4.1.8
   Selenocystathionine + H2O <-> NH3 + Pyruvate + Selenohomocysteine  (cytosol)
   Genes: ica:Intca_1499 or tez:BKM78_06195

9. 5-methyltetrahydropteroyltri-L-glutamate:L-selenohomocysteine Se-methyltransferase, EC 2.1.1.13, 2.1.1.14
   5-Methyltetrahydropteroyltri-L-glutamate + Selenohomocysteine <-> Tetrahydropteroyltri-L-glutamate + Selenomethionine  (cytosol)
   Genes: daa:AKL17_2636 or gry:D7I44_01340 or plat:C6W10_17585 or ica:Intca_1755

Subsystem: Selenocompound metabolism